One subsystem of AGORA2 Escherichia coli C639 08, a genome-scale metabolic model of Escherichia coli C639 08, version 2.01: 9 reactions and 12 genes.

1. Ferrochelatase, Cytosol
   Fe2+ + Protoporphyrin → 2 H+ + Protoheme  (cytosol)
   Genes: ECC63908_RS02240

2. Heme O synthase, EC 2.5.1.-
   Farnesyl diphosphate + H2O + Protoheme → Heme O + Diphosphate  (cytosol)
   Genes: ECC63908_RS06590

3. glutamate-1-semialdehyde aminotransferase, EC 5.4.3.8
   L-Glutamate 1-semialdehyde ⇌ 5-Amino-4-oxopentanoate  (cytosol)
   Genes: ECC63908_RS01905

4. Porphobilinogen Synthase, EC 4.2.1.24
   2 5-Amino-4-oxopentanoate → 2 H2O + H+ + Porphobilinogen  (cytosol)
   Genes: ECC63908_RS10020 or WP_000444012.1

5. Hydroxymethylbilane Synthase, EC 2.5.1.61, 4.3.1.8
   H2O + 4 Porphobilinogen → Hydroxymethylbilane + 4 Ammonium  (cytosol)
   Genes: ECC63908_RS06160

6. Uroporphyrinogen-Iii Synthase, EC 4.2.1.75
   Hydroxymethylbilane → H2O + Uroporphyrinogen III  (cytosol)
   Genes: (WP_000026076.1 or ECC63908_RS06155) or (ECC63908_RS10100 or WP_001275896.1)

7. Uroporphyrinogen Decarboxylase (Uroporphyrinogen Iii), EC 4.1.1.37
   4 H+ + Uroporphyrinogen III → 4 CO2 + Coproporphyrinogen III  (cytosol)
   Genes: ECC63908_RS05880

8. Coproporphyrinogen Oxidase (O2 Required), EC 1.3.3.3
   Coproporphyrinogen III + 2 H+ + O2 → 2 CO2 + 2 H2O + Protoporphyrinogen IX  (cytosol)
   Genes: ECC63908_RS12295

9. uroporphyrinogen decarboxylase (uroporphyrinogen I), EC 4.1.1.37
   UroporphyrinogenI + 4 H+ → 4 CO2 + Coproporphyrinogen I  (cytosol)
   Genes: ECC63908_RS05880

Genes: ECC63908_RS12295, ECC63908_RS02240, ECC63908_RS01905, ECC63908_RS06590, ECC63908_RS06160, ECC63908_RS10020, WP_000444012.1, WP_000026076.1, ECC63908_RS06155, ECC63908_RS10100, WP_001275896.1, ECC63908_RS05880

Subsystem: Heme synthesis